EMBL GEMs Prevotella maculosa DSM 19339 JCM 15638: Methylglyoxal Metabolism
Organism: Prevotella maculosa DSM 19339 JCM 15638
3 reactions and 4 genes.
The model file names no subsystems; reactions are grouped by the subsystem or pathway that their identifiers have in BiGG, VMH, KEGG or MetaCyc, so a group may be only a fragment of its pathway.

1. Hydroxyacylglutathione hydrolase (GLYOX), EC 3.1.2.6
   H2O + (R)-S-Lactoylglutathione -> Reduced glutathione + H+ + D-Lactate  (cytosol)
   Genes: WP_025830001.1

2. Methylglyoxal synthase (MGSA), EC 4.2.3.3
   Dihydroxyacetone phosphate -> Methylglyoxal + Phosphate  (cytosol)
   Genes: WP_019968085.1 (can also be spontaneous)

3. Aldose reductase (methylglyoxal) (ALR2), EC 1.1.1.-
   H+ + Methylglyoxal + NADPH -> Acetol + NADP+  (cytosol)
   Genes: WP_019968183.1 or WP_019968974.1